# Metabolic pathways - Mustela nigripes (black-footed ferret) (part 7 of 15)
KEGG pathway mnp01100
Organism: Mustela nigripes (black-footed ferret) (Eukaryotes > Animals > Mammals > Carnivora)
Genes are placed on KEGG's reference pathway by orthology. The organism may not use every step.

GPI-anchor biosynthesis, core oligosaccharide (module M00065, partly present):
9. (GlcN)1 (Ino(acyl)-P)1 (Man)3 (EtN)2 (P)2 <=> (GlcN)1 (Ino(acyl)-P)1 (Man)3 (EtN)3 (P)3. Phosphatidylethanolamine + G13044 <=> 1,2-Diacyl-sn-glycerol + G13152 (R12702, EC 2.7.-.-). Catalysed by GPI ethanolamine phosphate transferase 2/3 subunit F: PIGF; ethanolamine phosphate transferase 2 subunit G: PIGG (132003353).

De novo pyrimidine biosynthesis, glutamine (+ PRPP) => UMP (module M00051, partly present):
1. L-Glutamine <=> Carbamoyl phosphate. 2 ATP + L-Glutamine + HCO3- + H2O <=> 2 ADP + Orthophosphate + L-Glutamate + Carbamoyl phosphate (R00575, EC 6.3.5.5). Catalysed by carbamoyl-phosphate synthase / aspartate carbamoyltransferase / dihydroorotase: CAD (132021217).
2. Carbamoyl phosphate <=> N-Carbamoyl-L-aspartate. Carbamoyl phosphate + L-Aspartate <=> Orthophosphate + N-Carbamoyl-L-aspartate (R01397, EC 2.1.3.2). Catalysed by carbamoyl-phosphate synthase / aspartate carbamoyltransferase / dihydroorotase: CAD.
3. N-Carbamoyl-L-aspartate <=> (S)-Dihydroorotate. (S)-Dihydroorotate + H2O <=> N-Carbamoyl-L-aspartate (R01993, EC 3.5.2.3). Catalysed by carbamoyl-phosphate synthase / aspartate carbamoyltransferase / dihydroorotase: CAD.
4. (S)-Dihydroorotate <=> Orotate. (S)-Dihydroorotate + Quinone <=> Orotate + Hydroquinone (R01868, EC 1.3.5.2). Catalysed by dihydroorotate dehydrogenase: DHODH (132005074).
5. Orotate + 5-Phospho-alpha-D-ribose 1-diphosphate <=> Orotidine 5'-phosphate. Orotidine 5'-phosphate + Diphosphate <=> Orotate + 5-Phospho-alpha-D-ribose 1-diphosphate (R01870, EC 2.4.2.10). Catalysed by uridine monophosphate synthetase: 132006726, UMPS (132011873).
6. Orotidine 5'-phosphate <=> UMP. Orotidine 5'-phosphate <=> UMP + CO2 (R00965, EC 4.1.1.23). Catalysed by uridine monophosphate synthetase: 132006726, UMPS.

Malonate semialdehyde pathway, propanoyl-CoA => acetyl-CoA (module M00013, partly present):
1. Propanoyl-CoA <=> Propenoyl-CoA. Electron-transferring flavoprotein + Propanoyl-CoA <=> Reduced electron-transferring flavoprotein + Propenoyl-CoA (R04432, EC 1.3.8.1). Catalysed by butyryl-CoA dehydrogenase: ACADS. Alternatively: Propanoyl-CoA + Oxygen <=> Propenoyl-CoA + Hydrogen peroxide (R12356, EC 1.3.3.6). Catalysed by acyl-CoA oxidase: ACOX1, ACOX3.
2. Propenoyl-CoA <=> 3-Hydroxypropionyl-CoA. 3-Hydroxypropionyl-CoA <=> Propenoyl-CoA + H2O (R03045, EC 4.2.1.17). Catalysed by enoyl-CoA hydratase: ECHS1; enoyl-CoA hydratase / 3-hydroxyacyl-CoA dehydrogenase / 3,2-trans-enoyl-CoA isomerase: EHHADH; enoyl-CoA hydratase / long-chain 3-hydroxyacyl-CoA dehydrogenase: HADHA.
3. 3-Hydroxypropionyl-CoA <=> 3-Hydroxypropanoate. 3-Hydroxypropanoate + CoA <=> 3-Hydroxypropionyl-CoA + H2O (R03158, EC 3.1.2.4). Catalysed by 3-hydroxyisobutyryl-CoA hydrolase: HIBCH (132013388).
4. 3-Hydroxypropanoate <=> 3-Oxopropanoate. Reaction R01608. No gene is listed for this step.
5. 3-Oxopropanoate <=> Acetyl-CoA. 3-Oxopropanoate + CoA + NAD+ <=> Acetyl-CoA + CO2 + NADH + H+ (R00705, EC 1.2.1.18, 1.2.1.27). Catalysed by malonate-semialdehyde dehydrogenase (acetylating) / methylmalonate-semialdehyde dehydrogenase: ALDH6A1 (132000177). Alternatively: 3-Oxopropanoate + CoA + NADP+ <=> Acetyl-CoA + CO2 + NADPH + H+ (R00706, EC 1.2.1.18). Catalysed by malonate-semialdehyde dehydrogenase (acetylating) / methylmalonate-semialdehyde dehydrogenase: ALDH6A1.

Heme biosynthesis, bacteria, glutamyl-tRNA => coproporphyrin III => heme (module M00926, partly present):
1. L-Glutamyl-tRNA(Glu) <=> (S)-4-Amino-5-oxopentanoate. Reaction R04109. No gene is listed for this step.
2. (S)-4-Amino-5-oxopentanoate <=> 5-Aminolevulinate. Reaction R02272. No gene is listed for this step.
3. 5-Aminolevulinate <=> Porphobilinogen. Reaction R00036 (ALAD), as in step 2 of module M00868.
4. Porphobilinogen <=> Hydroxymethylbilane. Reaction R00084 (HMBS), as in step 3 of module M00868.
5. Hydroxymethylbilane <=> Uroporphyrinogen III. Reaction R03165 (UROS), as in step 4 of module M00868.
6. Uroporphyrinogen III <=> Coproporphyrinogen III. Reaction R03197 (UROD), as in step 5 of module M00868.
7. Coproporphyrinogen III <=> Coproporphyrin III. Coproporphyrinogen III + 3 Oxygen <=> Coproporphyrin III + 3 Hydrogen peroxide (R04178, EC 1.3.3.15). Catalysed by protoporphyrinogen/coproporphyrinogen III oxidase: PPOX.
8. Coproporphyrin III <=> Fe-coproporphyrin III. Fe-coproporphyrin III + 2 H+ <=> Coproporphyrin III + Fe2+ (R11329, EC 4.99.1.9). Catalysed by protoporphyrin/coproporphyrin ferrochelatase: FECH.
9. Fe-coproporphyrin III <=> Heme. Reaction R11522. No gene is listed for this step.

NAD biosynthesis, aspartate => quinolinate => NAD (module M00115, partly present):
1. L-Aspartate <=> Iminoaspartate. L-Aspartate + NAD+ <=> Iminoaspartate + NADH + H+ (R07410, EC 1.4.1.21). Catalysed by aspartate dehydrogenase: ASPDH (132005386). Alternatively: L-Aspartate + NADP+ <=> Iminoaspartate + NADPH + H+ (R07407, EC 1.4.1.21). Catalysed by aspartate dehydrogenase: ASPDH.
2. Iminoaspartate <=> Quinolinate. Reaction R04292. No gene is listed for this step.
3. Quinolinate <=> Nicotinate D-ribonucleotide. Reaction R03348 (QPRT), as in step 7 of module M00912.
4. Nicotinate D-ribonucleotide <=> Deamino-NAD+. Reaction R03005 (NMNAT1, NMNAT3, NMNAT2), as in step 8 of module M00912.
5. Deamino-NAD+ <=> NAD+. Reaction R00257 (NADSYN1), as in step 9 of module M00912.

Purine degradation, xanthine => urea (module M00546, partly present):
1. Xanthine <=> Urate. Reaction R02103 (XDH), as in step 7 of module M00958. Alternatively: Reaction R02107 (XDH), as in step 7 of module M00958.
2. Urate <=> 5-Hydroxyisourate. Urate + Oxygen + H2O <=> 5-Hydroxyisourate + Hydrogen peroxide (R02106, EC 1.7.3.3). Catalysed by urate oxidase: 132001962.
3. 5-Hydroxyisourate <=> 5-Hydroxy-2-oxo-4-ureido-2,5-dihydro-1H-imidazole-5-carboxylate. Reaction R06601. No gene is listed for this step.
4. 5-Hydroxy-2-oxo-4-ureido-2,5-dihydro-1H-imidazole-5-carboxylate <=> (S)-Allantoin. 5-Hydroxy-2-oxo-4-ureido-2,5-dihydro-1H-imidazole-5-carboxylate <=> (S)-Allantoin + CO2 (R06604, EC 4.1.1.97). Catalysed by 2-oxo-4-hydroxy-4-carboxy-5-ureidoimidazoline decarboxylase: URAD (132002537).
5. (S)-Allantoin <=> Allantoate. Reaction R02425. No gene is listed for this step.
6. Allantoate <=> Urea. Allantoate + H2O <=> (S)-Ureidoglycolate + Urea (R02422, EC 3.5.3.4). Catalysed by allantoicase: ALLC (132022194).

Lipoic acid biosynthesis, plants and bacteria, octanoyl-ACP => dihydrolipoyl-E2/H (module M00881, partly present):
1. Octanoyl-[acp] <=> [Lipoyl-carrier protein E2]-N6-octanoyl-L-lysine. Octanoyl-[acp] + Lipoyl-carrier protein E2 <=> [Lipoyl-carrier protein E2]-N6-octanoyl-L-lysine + Acyl-carrier protein (R12427, EC 2.3.1.181). Catalysed by lipoyltransferase 1: LIPT1.
2. [Lipoyl-carrier protein E2]-N6-octanoyl-L-lysine <=> Enzyme N6-(dihydrolipoyl)lysine. [Lipoyl-carrier protein E2]-N6-octanoyl-L-lysine + [Fe-S] cluster scaffold protein carrying a [4Fe-4S]2+ cluster + 2 S-Adenosyl-L-methionine + 2 Reduced [2Fe-2S] ferredoxin + 8 H+ <=> Enzyme N6-(dihydrolipoyl)lysine + [Fe-S] cluster scaffold protein + 2 Hydrogen sulfide + 4 Fe2+ + 2 L-Methionine + 2 5'-Deoxyadenosine + 2 Oxidized [2Fe-2S] ferredoxin (R12423, EC 2.8.1.8). Catalysed by lipoyl synthase: LIAS.
3. From the substrate of step 1: Octanoyl-[acp] <=> [Glycine cleavage system H]-N6-octanoyl-L-lysine. Reaction R12428 (LIPT2), as in step 1 of module M00883.
4. [Glycine cleavage system H]-N6-octanoyl-L-lysine <=> Dihydrolipoylprotein. Reaction R12424 (LIAS), as in step 2 of module M00883.

C21-Steroid hormone biosynthesis, progesterone => corticosterone/aldosterone (module M00108, partly present):
1. Progesterone <=> 11-Deoxycorticosterone. Progesterone + [Reduced NADPH---hemoprotein reductase] + Oxygen <=> 11-Deoxycorticosterone + [Oxidized NADPH---hemoprotein reductase] + H2O (R02213, EC 1.14.14.16). Catalysed by steroid 21-monooxygenase: 132017829.
2. 11-Deoxycorticosterone <=> Corticosterone. 11-Deoxycorticosterone + 2 Reduced ferredoxin + Oxygen + 2 H+ <=> Corticosterone + 2 Oxidized ferredoxin + H2O (R03851, EC 1.14.15.4). Catalysed by steroid 11beta-monooxygenase: 132013308.
3. Corticosterone <=> 18-Hydroxycorticosterone. Reaction R03262. No gene is listed for this step.
4. 18-Hydroxycorticosterone <=> Aldosterone. Reaction R03263. No gene is listed for this step.

Phosphatidylethanolamine (PE) biosynthesis, PA => PS => PE (module M00093, partly present):
1. Phosphatidate <=> CDP-diacylglycerol. CTP + Phosphatidate <=> Diphosphate + CDP-diacylglycerol (R01799, EC 2.7.7.41). Catalysed by phosphatidate cytidylyltransferase: CDS1 (132001010), 132008116, 132021744.
2. CDP-diacylglycerol <=> Phosphatidylserine. Reaction R01800. No gene is listed for this step.
3. Phosphatidylserine <=> Phosphatidylethanolamine. Phosphatidylserine <=> Phosphatidylethanolamine + CO2 (R02055, EC 4.1.1.65). Catalysed by phosphatidylserine decarboxylase: PISD (132023354).

Further reactions:
* Obtusifoliol <=> 4alpha-Methyl-5alpha-ergosta-8,14,24(28)-trien-3beta-ol. Obtusifoliol + 3 [Reduced NADPH---hemoprotein reductase] + 3 Oxygen <=> 4alpha-Methyl-5alpha-ergosta-8,14,24(28)-trien-3beta-ol + Formate + 3 [Oxidized NADPH---hemoprotein reductase] + 4 H2O (R05731, EC 1.14.14.154). Catalysed by sterol 14alpha-demethylase: 132015957.
* 4alpha-Methyl-5alpha-ergosta-8,14,24(28)-trien-3beta-ol <=> 4alpha-Methylfecosterol. 4alpha-Methyl-5alpha-ergosta-8,14,24(28)-trien-3beta-ol + NADPH + H+ <=> 4alpha-Methylfecosterol + NADP+ (R07483, EC 1.3.1.70). Catalysed by Delta14-sterol reductase: TM7SF2.
* 4alpha-Methylfecosterol <=> 24-Methylenelophenol (R07484, EC 5.3.3.5). Catalysed by cholestenol Delta-isomerase: EBP.
* Delta7-Avenasterol <=> 5-Dehydroavenasterol. Delta7-Avenasterol + 2 Ferrocytochrome b5 + Oxygen + 2 H+ <=> 5-Dehydroavenasterol + 2 Ferricytochrome b5 + 2 H2O (R07486, EC 1.14.19.20). Catalysed by Delta7-sterol 5-desaturase: SC5D.
* 5-Dehydroavenasterol <=> Isofucosterol (R07487, EC 1.3.1.21). Catalysed by 7-dehydrocholesterol reductase: DHCR7.
* Isofucosterol <=> beta-Sitosterol. Isofucosterol + NADPH + H+ <=> beta-Sitosterol + NADP+ (R07488, EC 1.3.1.-). Catalysed by Delta24-sterol reductase: DHCR24.
* Episterol <=> 5-Dehydroepisterol. Episterol + 2 Ferrocytochrome b5 + Oxygen + 2 H+ <=> 5-Dehydroepisterol + 2 Ferricytochrome b5 + 2 H2O (R07491, EC 1.14.19.20). Catalysed by Delta7-sterol 5-desaturase: SC5D.
* 5-Dehydroepisterol <=> 24-Methylenecholesterol (R07492, EC 1.3.1.21). Catalysed by 7-dehydrocholesterol reductase: DHCR7.
* 24-Methylenecholesterol <=> Campesterol. 24-Methylenecholesterol + NADPH + H+ <=> Campesterol + NADP+ (R07493, EC 1.3.1.-). Catalysed by Delta24-sterol reductase: DHCR24.
* (3S)-Citramalyl-CoA <=> Acetyl-CoA + Pyruvate (R00237, EC 4.1.3.25). Catalysed by (S)-citramalyl-CoA lyase: CLYBL (132002822).
* OPC8-CoA <=> trans-2-Enoyl-OPC8-CoA. OPC8-CoA + FAD <=> trans-2-Enoyl-OPC8-CoA + FADH2 (R07888, EC 1.3.3.6). Catalysed by acyl-CoA oxidase: ACOX1, ACOX3.
* 3-Oxo-OPC8-CoA <=> OPC6-CoA. OPC6-CoA + Acetyl-CoA <=> CoA + 3-Oxo-OPC8-CoA (R07891, EC 2.3.1.16). Catalysed by acetyl-CoA acyltransferase 1: ACAA1.
* OPC6-CoA <=> trans-2-Enoyl-OPC6-CoA. OPC6-CoA + FAD <=> trans-2-Enoyl-OPC6-CoA + FADH2 (R07892, EC 1.3.3.6). Catalysed by acyl-CoA oxidase: ACOX1, ACOX3.
* 3-Oxo-OPC6-CoA <=> OPC4-CoA. OPC4-CoA + Acetyl-CoA <=> CoA + 3-Oxo-OPC6-CoA (R07895, EC 2.3.1.16). Catalysed by acetyl-CoA acyltransferase 1: ACAA1.
* OPC4-CoA <=> trans-2-Enoyl-OPC4-CoA. OPC4-CoA + FAD <=> trans-2-Enoyl-OPC4-CoA + FADH2 (R07896, EC 1.3.3.6). Catalysed by acyl-CoA oxidase: ACOX1, ACOX3.
* 3-Oxo-OPC4-CoA <=> (+)-7-Isojasmonic acid CoA. (+)-7-Isojasmonic acid CoA + Acetyl-CoA <=> CoA + 3-Oxo-OPC4-CoA (R07899, EC 2.3.1.16). Catalysed by acetyl-CoA acyltransferase 1: ACAA1.
* Pyruvate <=> Oxaloacetate. ATP + Pyruvate + HCO3- <=> ADP + Orthophosphate + Oxaloacetate (R00344, EC 6.4.1.1). Catalysed by pyruvate carboxylase: PC (132018058).
* Citrate <=> Acetyl-CoA. ATP + Citrate + CoA <=> ADP + Orthophosphate + Acetyl-CoA + Oxaloacetate (R00352, EC 2.3.3.8). Catalysed by ATP citrate (pro-S)-lyase: ACLY (132004178).
* (2S)-Ethylmalonyl-CoA <=> (2R)-Ethylmalonyl-CoA (R09979, EC 5.1.99.1). Catalysed by methylmalonyl-CoA/ethylmalonyl-CoA epimerase: MCEE.
* 2-Oxoglutarate <=> L-Glutamate. L-Glutamate + NADP+ + H2O <=> 2-Oxoglutarate + Ammonia + NADPH + H+ (R00248, EC 1.4.1.3). Catalysed by glutamate dehydrogenase (NAD(P)+): GLUD1 (132016572).
* D-Erythrose 4-phosphate + Glycerone phosphate <=> Sedoheptulose 1,7-bisphosphate. Sedoheptulose 1,7-bisphosphate <=> Glycerone phosphate + D-Erythrose 4-phosphate (R01829, EC 4.1.2.13). Catalysed by fructose-bisphosphate aldolase, class I: ALDOC, ALDOB, ALDOA.
* 3-Methyl-2-oxobutanoic acid <=> L-Valine. L-Valine + 2-Oxoglutarate <=> 3-Methyl-2-oxobutanoic acid + L-Glutamate (R01214, EC 2.6.1.42). Catalysed by branched-chain amino acid aminotransferase: BCAT2, BCAT1.
* (S)-3-Methyl-2-oxopentanoic acid <=> L-Isoleucine. L-Isoleucine + 2-Oxoglutarate <=> (S)-3-Methyl-2-oxopentanoic acid + L-Glutamate (R02199, EC 2.6.1.42). Catalysed by branched-chain amino acid aminotransferase: BCAT2, BCAT1.
* D-Glycerate <=> 2-Phospho-D-glycerate. D-Glycerate + ATP <=> 2-Phospho-D-glycerate + ADP (R08572, EC 2.7.1.165). Catalysed by glycerate 2-kinase: GLYCTK (132011392).
* L-Glutamate <=> L-Glutamyl-tRNA(Glu). tRNA(Glu) + L-Glutamate + ATP <=> L-Glutamyl-tRNA(Glu) + Diphosphate + AMP (R05578, EC 6.1.1.17). Catalysed by glutamyl-tRNA synthetase: EARS2 (132026824); bifunctional glutamyl/prolyl-tRNA synthetase: EPRS1 (132025711).
* Malonyl-[acp] methyl ester <=> 3-Ketoglutaryl-[acp] methyl ester. Malonyl-[acp] methyl ester + Malonyl-[acyl-carrier protein] <=> 3-Ketoglutaryl-[acp] methyl ester + CO2 + Acyl-carrier protein (R10115, EC 2.3.1.179). Catalysed by 3-oxoacyl-[acyl-carrier-protein] synthase II: OXSM.
* Glutaryl-[acp] methyl ester <=> 3-Ketopimeloyl-[acp] methyl ester. Glutaryl-[acp] methyl ester + Malonyl-[acyl-carrier protein] <=> 3-Ketopimeloyl-[acp] methyl ester + CO2 + Acyl-carrier protein (R10119, EC 2.3.1.179). Catalysed by 3-oxoacyl-[acyl-carrier-protein] synthase II: OXSM.
* Uridine <=> alpha-D-Ribose 1-phosphate. Uridine + Orthophosphate <=> Uracil + alpha-D-Ribose 1-phosphate (R01876, EC 2.4.2.3). Catalysed by uridine phosphorylase: UPP1 (132016094).
* Riboflavin <=> FMN. ATP + Riboflavin <=> ADP + FMN (R00549, EC 2.7.1.26). Catalysed by riboflavin kinase: RFK (132024799).
* FMN <=> FAD. ATP + FMN <=> Diphosphate + FAD (R00161, EC 2.7.7.2). Catalysed by FAD synthetase: FLAD1 (132025919).
* 5-Methoxy-2-methyl-3-(all-trans-polyprenyl)benzene-1,4-diol <=> 3-Demethylubiquinol. 5-Methoxy-2-methyl-3-(all-trans-polyprenyl)benzene-1,4-diol + Reduced acceptor + Oxygen <=> 3-Demethylubiquinol + Acceptor + H2O (R12067, EC 1.14.99.60). Catalysed by 3-demethoxyubiquinol 3-hydroxylase: COQ7.
* L-Cystathionine <=> L-Homocysteine. L-Cystathionine + H2O <=> L-Homocysteine + Ammonia + Pyruvate (R01286, EC 4.4.1.13). Catalysed by kynurenine---oxoglutarate transaminase / cysteine-S-conjugate beta-lyase / glutamine---phenylpyruvate transaminase: KYAT3 (132001093), KYAT1 (132024355).
* L-Homocysteine <=> L-Methionine. 5-Methyltetrahydrofolate + L-Homocysteine <=> Tetrahydrofolate + L-Methionine (R00946, EC 2.1.1.13). Catalysed by 5-methyltetrahydrofolate--homocysteine methyltransferase: MTR (132016197).
* Cob(II)yrinate a,c diamide <=> Adenosyl cobyrinate a,c diamide. 2 ATP + 2 Cob(II)yrinate a,c diamide + [Reduced NADPH---hemoprotein reductase] <=> 2 Triphosphate + 2 Adenosyl cobyrinate a,c diamide + [Oxidized NADPH---hemoprotein reductase] (R12184, EC 2.5.1.17). Catalysed by cob(I)alamin adenosyltransferase: MMAB (132023264).
* 5-Carboxy-2-pentenoyl-CoA <=> (3S)-3-Hydroxyadipyl-CoA. 5-Carboxy-2-pentenoyl-CoA + H2O <=> (3S)-3-Hydroxyadipyl-CoA (R06942, EC 4.2.1.17). Catalysed by enoyl-CoA hydratase: ECHS1; enoyl-CoA hydratase / 3-hydroxyacyl-CoA dehydrogenase / 3,2-trans-enoyl-CoA isomerase: EHHADH; enoyl-CoA hydratase / long-chain 3-hydroxyacyl-CoA dehydrogenase: HADHA.
* (3S)-3-Hydroxyadipyl-CoA <=> 3-Oxoadipyl-CoA. (3S)-3-Hydroxyadipyl-CoA + NAD+ <=> 3-Oxoadipyl-CoA + NADH + H+ (R06941, EC 1.1.1.35). Catalysed by 3-hydroxyacyl-CoA dehydrogenase: HADH; enoyl-CoA hydratase / 3-hydroxyacyl-CoA dehydrogenase / 3,2-trans-enoyl-CoA isomerase: EHHADH.
* D-Fructose 6-phosphate <=> D-Mannose 6-phosphate. D-Mannose 6-phosphate <=> D-Fructose 6-phosphate (R00772, EC 5.3.1.8). Catalysed by mannose-6-phosphate isomerase: MPI (131999161).
* L-Galactose <=> L-Galactono-1,4-lactone. L-Galactose + NAD+ <=> L-Galactono-1,4-lactone + NADH + H+ (R07675, EC 1.1.1.122). Catalysed by D-threo-aldose 1-dehydrogenase: HSD17B14 (132004943).
* Oxaloacetate <=> L-Aspartate. L-Aspartate + 2-Oxoglutarate <=> Oxaloacetate + L-Glutamate (R00355, EC 2.6.1.1). Catalysed by aspartate aminotransferase, cytoplasmic: 132001930, GOT1L1, GOT1; aspartate aminotransferase, mitochondrial: GOT2.
* Pyruvate <=> L-Alanine. L-Alanine + 2-Oxoglutarate <=> Pyruvate + L-Glutamate (R00258, EC 2.6.1.2). Catalysed by alanine transaminase: GPT2 (132006130), GPT (132014414).
* L-Glutamate <=> N-Acetyl-L-glutamate. Acetyl-CoA + L-Glutamate <=> CoA + N-Acetyl-L-glutamate (R00259, EC 2.3.1.1). Catalysed by N-acetylglutamate synthase: NAGS (132003277).
* 7,8-Dihydroneopterin 3'-triphosphate <=> 6-Carboxy-5,6,7,8-tetrahydropterin. 7,8-Dihydroneopterin 3'-triphosphate + H2O <=> 6-Carboxy-5,6,7,8-tetrahydropterin + Acetaldehyde + Triphosphate (R09959, EC 4.1.2.50). Catalysed by 6-pyruvoyltetrahydropterin/6-carboxytetrahydropterin synthase: PTS.
* Acetate <=> Acetyl-CoA. ATP + Acetate + CoA <=> AMP + Diphosphate + Acetyl-CoA (R00235, EC 6.2.1.1). Catalysed by acetyl-CoA synthetase: ACSS1 (132021672), ACSS2 (132021857).
* 2-Oxo-3-hydroxy-4-phosphobutanoate <=> O-Phospho-4-hydroxy-L-threonine. O-Phospho-4-hydroxy-L-threonine + 2-Oxoglutarate <=> 2-Oxo-3-hydroxy-4-phosphobutanoate + L-Glutamate (R05085, EC 2.6.1.52). Catalysed by phosphoserine aminotransferase: 132001400, PSAT1.
* Pyridoxine phosphate <=> Pyridoxal phosphate. Pyridoxine phosphate + Oxygen <=> Hydrogen peroxide + Pyridoxal phosphate (R00278, EC 1.4.3.5). Catalysed by pyridoxamine 5'-phosphate oxidase: PNPO (132003989).
* Thiamin monophosphate <=> Thiamine. Thiamin monophosphate + H2O <=> Thiamine + Orthophosphate (R02135, EC 3.1.3.1, 3.1.3.2). Catalysed by alkaline phosphatase: ALPL, ALPI; low molecular weight phosphotyrosine protein phosphatase: ACP1 (132021089).
* Thiamine <=> Thiamin diphosphate. ATP + Thiamine <=> AMP + Thiamin diphosphate (R00619, EC 2.7.6.2). Catalysed by thiamine pyrophosphokinase: 132007370, TPK1 (132015604).
* L-Tryptophan <=> Tryptamine. L-Tryptophan <=> Tryptamine + CO2 (R00685, EC 4.1.1.105, 4.1.1.28). Catalysed by aromatic-L-amino-acid/L-tryptophan decarboxylase: DDC.
* 2-trans,6-trans-Farnesal <=> Farnesoic acid. 2-trans,6-trans-Farnesal + NAD+ + H2O <=> Farnesoic acid + NADH + H+ (R08146, EC 1.2.1.3). Catalysed by aldehyde dehydrogenase (NAD+): ALDH3A2, ALDH16A1, ALDH2, ALDH1B1.
* L-Threonine <=> 2-Oxobutanoate. L-Threonine <=> 2-Oxobutanoate + Ammonia (R00996, EC 4.3.1.19). Catalysed by L-serine/L-threonine ammonia-lyase: SDS (132023189), SDSL (132023190).
* L-Cystathionine <=> L-Cysteine. L-Cystathionine + H2O <=> L-Cysteine + Ammonia + 2-Oxobutanoate (R01001, EC 4.4.1.1). Catalysed by cystathionine gamma-lyase: CTH (132001005).
* L-Tyrosine <=> Tyramine. L-Tyrosine <=> Tyramine + CO2 (R00736, EC 4.1.1.28). Catalysed by aromatic-L-amino-acid/L-tryptophan decarboxylase: DDC.
* Ammonia <=> L-Glutamine. ATP + L-Glutamate + Ammonia <=> ADP + Orthophosphate + L-Glutamine (R00253, EC 6.3.1.2). Catalysed by glutamine synthetase: 132008423, GLUL (132025439).
* (2R)-3-Sulfolactate <=> 3-Sulfopyruvate. (2R)-3-Sulfolactate + NAD+ <=> 3-Sulfopyruvate + NADH + H+ (R07136, EC 1.1.1.37). Catalysed by malate dehydrogenase: MDH1; malate dehydrogenase: MDH2.
* N-Acetylornithine <=> L-Ornithine. N-Acetylornithine + H2O <=> Acetate + L-Ornithine (R00669, EC 3.5.1.14). Catalysed by aminoacylase: ACY1 (132011379).
* L-Aspartate <=> beta-Alanine. L-Aspartate <=> beta-Alanine + CO2 (R00489, EC 4.1.1.11, 4.1.1.15). Catalysed by glutamate decarboxylase: GAD1, GAD2, 132023968; sulfinoalanine decarboxylase / aspartate 1-decarboxylase: GADL1 (132009947), CSAD (132019721).
* Acetoacetate <=> (R)-3-Hydroxybutanoate. (R)-3-Hydroxybutanoate + NAD+ <=> Acetoacetate + NADH + H+ (R01361, EC 1.1.1.30). Catalysed by 3-hydroxybutyrate dehydrogenase: BDH1 (132011916).
* Sarcosine <=> Glycine. Sarcosine + H2O + Oxygen <=> Glycine + Formaldehyde + Hydrogen peroxide (R00610, EC 1.5.3.1). Catalysed by sarcosine oxidase / L-pipecolate oxidase: PIPOX (132004495).
* L-Serine <=> Pyruvate. L-Serine <=> Pyruvate + Ammonia (R00220, EC 4.3.1.17, 4.3.1.19). Catalysed by L-serine/L-threonine ammonia-lyase: SDS, SDSL.
* Spermine <=> 3-Aminopropanal. Spermine + Oxygen + H2O <=> Spermidine + 3-Aminopropanal + Hydrogen peroxide (R09076, EC 1.5.3.16). Catalysed by spermine oxidase: 132008111, 132021753.
* 3-Aminopropanal <=> beta-Alanine. 3-Aminopropanal + NAD+ + H2O <=> beta-Alanine + NADH + H+ (R00904, EC 1.2.1.3, 1.2.1.5). Catalysed by aldehyde dehydrogenase (NAD+): ALDH3A2, ALDH16A1, ALDH2, ALDH1B1; aldehyde dehydrogenase (NAD(P)+): ALDH3A1 (132003288), 132017273, ALDH3B1 (132017745), ALDH3B2 (132017755); aldehyde dehydrogenase family 9 member A1: ALDH9A1; aldehyde dehydrogenase family 7 member A1: ALDH7A1.
* Caffeine <=> 1,7-Dimethylxanthine. Caffeine + NADPH + Oxygen + H+ <=> 1,7-Dimethylxanthine + NADP+ + Formaldehyde + H2O (R07939, EC 1.14.14.1). Catalysed by cytochrome P450 family 1 subfamily A2: 131999166.
* dTDP-glucose <=> dTDP-4-oxo-6-deoxy-D-glucose. dTDP-glucose <=> dTDP-4-oxo-6-deoxy-D-glucose + H2O (R06513, EC 4.2.1.46). Catalysed by dTDP-glucose 4,6-dehydratase: TGDS (132002625).
* N-Acetyl-alpha-D-galactosamine 1-phosphate <=> UDP-N-acetyl-D-galactosamine. UTP + N-Acetyl-alpha-D-galactosamine 1-phosphate <=> Diphosphate + UDP-N-acetyl-D-galactosamine (R10183, EC 2.7.7.83). Catalysed by UDP-N-acetylglucosamine/UDP-N-acetylgalactosamine diphosphorylase: UAP1L1, UAP1.
* Glycerone <=> Glycerone phosphate. ATP + Glycerone <=> ADP + Glycerone phosphate (R01011, EC 2.7.1.29). Catalysed by triose/dihydroxyacetone kinase / FAD-AMP lyase (cyclizing): TKFC (132020372).
* L-Arginine <=> Agmatine. L-Arginine <=> Agmatine + CO2 (R00566, EC 4.1.1.19). Catalysed by arginine decarboxylase: AZIN2 (132002149).
* (S)-Malate <=> Pyruvate + CO2. (S)-Malate + NADP+ <=> Pyruvate + CO2 + NADPH + H+ (R00216, EC 1.1.1.40). Catalysed by malate dehydrogenase (oxaloacetate-decarboxylating)(NADP+): ME1 (132018265), ME3 (132025209).
* Sulfate <=> Adenylyl sulfate. ATP + Sulfate <=> Diphosphate + Adenylyl sulfate (R00529, EC 2.7.7.4). Catalysed by 3'-phosphoadenosine 5'-phosphosulfate synthase: PAPSS1 (132001959), PAPSS2 (132016220).
* Adenylyl sulfate <=> 3'-Phosphoadenylyl sulfate. ATP + Adenylyl sulfate <=> ADP + 3'-Phosphoadenylyl sulfate (R00509, EC 2.7.1.25). Catalysed by 3'-phosphoadenosine 5'-phosphosulfate synthase: PAPSS1, PAPSS2.
* 2,5-Dioxopentanoate <=> 2-Oxoglutarate. 2,5-Dioxopentanoate + NADP+ + H2O <=> 2-Oxoglutarate + NADPH + H+ (R00264, EC 1.2.1.3). Catalysed by aldehyde dehydrogenase (NAD+): ALDH3A2, ALDH16A1, ALDH2, ALDH1B1.
* Phenylpyruvate <=> L-Phenylalanine. L-Phenylalanine + 2-Oxoglutarate <=> Phenylpyruvate + L-Glutamate (R00694, EC 2.6.1.1, 2.6.1.5). Catalysed by tyrosine aminotransferase: TAT; aspartate aminotransferase, cytoplasmic: 132001930, GOT1L1, GOT1; aspartate aminotransferase, mitochondrial: GOT2.
* alpha-D-Glucose 6-phosphate <=> D-Glucose 1-phosphate. D-Glucose 1-phosphate <=> alpha-D-Glucose 6-phosphate (R00959, EC 5.4.2.2). Catalysed by phosphoglucomutase: PGM1; phosphoglucomutase / phosphopentomutase: PGM2 (132005313).
* L-Glutamate 5-semialdehyde <=> L-Glutamate. L-Glutamate 5-semialdehyde + NADP+ + H2O <=> L-Glutamate + NADPH + H+ (R13148, EC 1.2.1.88). Catalysed by 1-pyrroline-5-carboxylate dehydrogenase: ALDH4A1 (132001657).
* D-Mannose 6-phosphate <=> 3-Deoxy-D-glycero-D-galacto-non-2-ulopyranosonate 9-phosphate. Phosphoenolpyruvate + D-Mannose 6-phosphate + H2O <=> 3-Deoxy-D-glycero-D-galacto-non-2-ulopyranosonate 9-phosphate + Orthophosphate (R11439, EC 2.5.1.132). Catalysed by sialic acid synthase: NANS.
* 3-Deoxy-D-glycero-D-galacto-non-2-ulopyranosonate <=> CMP-3-deoxy-D-glycero-D-galacto-non-2-ulopyranosonate. CTP + 3-Deoxy-D-glycero-D-galacto-non-2-ulopyranosonate <=> Diphosphate + CMP-3-deoxy-D-glycero-D-galacto-non-2-ulopyranosonate (R11441, EC 2.7.7.92). Catalysed by N-acylneuraminate/3-deoxy-D-glycero-D-galacto-nononate cytidylyltransferase: CMAS.
* UDP-glucuronate <=> UDP-D-xylose. UDP-glucuronate <=> UDP-D-xylose + CO2 (R01384, EC 4.1.1.35). Catalysed by UDP-glucuronate decarboxylase: UXS1 (132021652).
* myo-Inositol <=> D-Glucuronate. myo-Inositol + Oxygen <=> D-Glucuronate + H2O (R01184, EC 1.13.99.1). Catalysed by inositol oxygenase: MIOX (132019074).
* N-Acetyl-D-glucosamine <=> N-Acetyl-D-glucosamine 6-phosphate. ATP + N-Acetyl-D-glucosamine <=> ADP + N-Acetyl-D-glucosamine 6-phosphate (R01201, EC 2.7.1.59). Catalysed by N-acetylglucosamine kinase: NAGK (132021463).
* L-Ornithine <=> Putrescine. L-Ornithine <=> Putrescine + CO2 (R00670, EC 4.1.1.17). Catalysed by ornithine decarboxylase: 132002031, ODC1 (132021134).
* Lc3Cer <=> Paragloboside. UDP-D-galactose + Lc3Cer <=> UDP + Paragloboside (R05977, EC 2.4.1.275, 2.4.1.-). Catalysed by beta-1,4-galactosyltransferase 1: B4GALT1; beta-1,4-galactosyltransferase 2: B4GALT2; beta-1,4-galactosyltransferase 3: 132005485, B4GALT3; beta-1,4-galactosyltransferase 4: B4GALT4 (132012207).
* Hexadecanoic acid <=> Palmitoyl-CoA. ATP + Hexadecanoic acid + CoA <=> AMP + Palmitoyl-CoA + Diphosphate (R01280, EC 6.2.1.3). Catalysed by long-chain-fatty-acid---CoA ligase: ACSL1 (132006511), ACSL4 (132007761), ACSL3 (132013595), ACSL5 (132016782), ACSL6 (132028492); long-chain-fatty-acid---CoA ligase: ACSBG1 (131998951), 132009591.
* Ubiquinone + NADH + H+ => Ubiquinol + NAD+. Ubiquinone + NADH + H+ + 4 H+ <=> Ubiquinol + NAD+ + 4 H+ (R11945, EC 7.1.1.2). Catalysed by NADH-ubiquinone oxidoreductase chain 1: ND1 (20466151); NADH-ubiquinone oxidoreductase chain 2: ND2 (20466139); NADH-ubiquinone oxidoreductase chain 3: ND3 (20466145); NADH-ubiquinone oxidoreductase chain 4: ND4 (20466147); NADH-ubiquinone oxidoreductase chain 4L: ND4L (20466146); NADH-ubiquinone oxidoreductase chain 5: ND5 (20466148); NADH-ubiquinone oxidoreductase chain 6: 132008773, ND6 (20466149); NADH dehydrogenase (ubiquinone) Fe-S protein 1: NDUFS1 (132013486); NADH dehydrogenase (ubiquinone) Fe-S protein 2: NDUFS2 (132025757); NADH dehydrogenase (ubiquinone) Fe-S protein 3: 132008277, 132008523; NADH dehydrogenase (ubiquinone) Fe-S protein 7: NDUFS7 (132010707); NADH dehydrogenase (ubiquinone) Fe-S protein 8: NDUFS8 (132017762); NADH dehydrogenase (ubiquinone) flavoprotein 1: NDUFV1 (132017779); NADH dehydrogenase (ubiquinone) flavoprotein 2: NDUFV2 (132023481).
* Ubiquinone + Succinate <=> Ubiquinol + Fumarate (R13223, EC 1.3.5.1). Catalysed by succinate dehydrogenase (ubiquinone) flavoprotein subunit: SDHA; succinate dehydrogenase (ubiquinone) iron-sulfur subunit: SDHB.
* D-Ribose 5-phosphate <=> 5-Phospho-alpha-D-ribose 1-diphosphate. ATP + D-Ribose 5-phosphate <=> AMP + 5-Phospho-alpha-D-ribose 1-diphosphate (R01049, EC 2.7.6.1). Catalysed by ribose-phosphate pyrophosphokinase: PRPS2 (132006815), PRPS1 (132006891), PRPS1L1 (132015040).
